Inositol phosphate metabolism in Neisseria meningitidis serogroup B (strain alpha710)
Subsystem of Path2Models BMID000000142328, a genome-scale metabolic model of Neisseria meningitidis serogroup B (strain alpha710). It holds 4 reactions and 3 genes.
The model assigns no subsystems; reactions are grouped by the KEGG pathway of their KEGG reaction, so a group may be only a fragment of its pathway. Arrows are two-way because the pipeline did not curate directions.

- glycerone phosphate <=> D-glyceraldehyde 3-phosphate in the intracellular. D-glyceraldehyde-3-phosphate aldose-ketose-isomerase (EC 5.3.1.1), encoded by NMBB_2152. KEGG R01015.
- H2O + 1D-myo-inositol 3-phosphate(2-) <=> myo-inositol + phosphate in the intracellular. 1D-myo-Inositol 3-phosphate phosphohydrolase (EC 3.1.3.25), encoded by NMBB_1491 or NMBB_2196. KEGG R01187.
- H2O + 1D-myo-inositol 4-phosphate(2-) <=> myo-inositol + phosphate in the intracellular. 1D-myo-Inositol 4-phosphate phosphohydrolase (EC 3.1.3.25), encoded by NMBB_1491 or NMBB_2196. KEGG R01186.
- H2O + 1D-myo-inositol 1-phosphate(2-) <=> myo-inositol + phosphate in the intracellular. 1D-myo-Inositol 1-phosphate phosphohydrolase (EC 3.1.3.25), encoded by NMBB_1491 or NMBB_2196. KEGG R01185.